kegg:Alanine, aspartate and glutamate metabolism in Pseudomonas putida KT2440
Subsystem of Pseudomonas putida KT2440 (brsynth/rptools), a genome-scale metabolic model of Pseudomonas putida KT2440. It holds 21 reactions and 23 genes.

reaction | equation | compartment | EC | gene rule | PMID
R65B6F499 | 1-pyrroline-5-carboxylate + 2 H2O + NAD(+) => H(+) + NADH + L-glutamate | cytoplasm | 1.2.1.88, 1.5.1.12 | Q88D80_PSEPK | -
R2A514FF5 | NH4(+) + ATP + L-glutamate => H(+) + L-glutamine + ADP + phosphate | cytoplasm | 6.3.1.2 | Q88CY3_PSEPK | -
R1D91677F | H2O + L-glutamine => NH4(+) + L-glutamate | cytoplasm | 1.4.1.13, 1.4.7.1, 3.5.1.2, 3.5.1.38, 4.3.3.6, 6.3.4.2, 6.3.5.2, 6.3.5.4, 6.3.5.5 | ASPQ_PSEPK | -
RA9996BE5 | H(+) + NH4(+) + 2-oxoglutarate + NADPH <=> H2O + NADP(+) + L-glutamate | cytoplasm | 1.4.1.13, 1.4.1.3, 1.4.1.4 | Q88Q23_PSEPK | -
R6EF38510 | succinate semialdehyde + H2O + NADP(+) <=> 2 H(+) + succinate + NADPH | cytoplasm | 1.2.1.16, 1.2.1.79 | DAVD_PSEPK | -
R57BBA729 | 2-oxoglutarate + L-aspartate <=> oxaloacetate + L-glutamate | cytoplasm | 2.6.1.1 | Q88GK0_PSEPK | -
R835EDBFE | succinate semialdehyde + L-glutamate <=> 4-aminobutanoate + 2-oxoglutarate | cytoplasm | 2.6.1.19 | DAVT_PSEPK or Q88FI7_PSEPK | -
R83ED5B3 | H(+) + 2-oxoglutarate + L-glutamine + NADPH => NADP(+) + 2 L-glutamate | cytoplasm | 1.4.1.13 | Q88CV4_PSEPK and Q88CV5_PSEPK | -
R98D4EF19 | 2-oxoglutarate + L-alanine <=> pyruvate + L-glutamate | cytoplasm | 2.6.1.2 | - | -
RAC97DA3F | H(+) + L-glutamate => CO2 + 4-aminobutanoate | cytoplasm | 4.1.1.15 | SPEA_PSEPK | -
R7386BAB0 | H2O + 2 ATP + L-glutamine + hydrogencarbonate => 2 H(+) + carbamoyl phosphate + 2 ADP + L-glutamate + phosphate | cytoplasm | 6.3.5.5 | CARA_PSEPK and CARB_PSEPK | -
R8B72B85E | carbamoyl phosphate + L-aspartate => H(+) + N-carbamoyl-L-aspartate(2-) + phosphate | cytoplasm | 2.1.3.2 | PYRB_PSEPK | -
R8C012C2B | H2O + ATP + L-glutamine + L-aspartate => H(+) + diphosphate + AMP + L-asparagine + L-glutamate | cytoplasm | 6.3.5.4 | Q88M25_PSEPK | -
R3DEA5779 | L-asparagine + H2O => NH4(+) + L-aspartate | cytoplasm | 3.5.1.1, 3.5.1.38, 3.5.5.4 | Q88QJ6_PSEPK | -
R71BD1CCF | L-citrulline + ATP + L-aspartate => H(+) + diphosphate + AMP + 2-(N(omega)-L-arginino)succinate | cytoplasm | 6.3.4.5 | ASSY_PSEPK | -
R5F4CEC96 | L-arginine + fumarate <=> 2-(N(omega)-L-arginino)succinate | cytoplasm | 4.3.2.1 | ARLY_PSEPK | -
R75E08CB8 | IMP + L-aspartate + GTP => 2 H(+) + GDP + N(6)-(1,2-dicarboxylatoethyl)-AMP(4-) + phosphate | cytoplasm | 6.3.4.4 | PURA_PSEPK | -
R896353BD | AMP + fumarate <=> N(6)-(1,2-dicarboxylatoethyl)-AMP(4-) | cytoplasm | 4.3.2.2 | Q88FR7_PSEPK | -
R90B66DB3 | L-aspartate => NH4(+) + fumarate | cytoplasm | 4.3.1.1 | Q88C45_PSEPK | -
RDC3CE83B | H2O + O2 + L-aspartate => NH4(+) + H2O2 + oxaloacetate | cytoplasm | 1.4.3.16, 1.4.3.2 | Q88MZ2_PSEPK | -
RC63EFB16 | H2O + L-glutamine + 5-phospho-alpha-D-ribose 1-diphosphate => diphosphate + L-glutamate + 5-phospho-beta-D-ribosylaminium(1-) | cytoplasm | 2.4.2.14 | Q88LD5_PSEPK | -

Genes: ASPQ_PSEPK, Q88CY3_PSEPK, Q88QJ6_PSEPK, Q88GK0_PSEPK, ARLY_PSEPK, Q88D80_PSEPK, DAVD_PSEPK, ASSY_PSEPK, CARA_PSEPK, CARB_PSEPK, PURA_PSEPK, DAVT_PSEPK, Q88FI7_PSEPK, Q88CV4_PSEPK, Q88CV5_PSEPK, Q88FR7_PSEPK, PYRB_PSEPK, Q88M25_PSEPK, Q88C45_PSEPK, Q88Q23_PSEPK, SPEA_PSEPK, Q88LD5_PSEPK, Q88MZ2_PSEPK